Biosynthesis of amino acids - Pandoraea commovens
KEGG pathway pcom01230
Organism: Pandoraea commovens (Prokaryotes > Bacteria > Betaproteobacteria > Pandoraea)
The steps and any description are KEGG's general ones. This genome's genes are matched to them by orthology.
Class: Pathway map

Valine/isoleucine biosynthesis, pyruvate => valine / 2-oxobutanoate => isoleucine (module M00019, complete in this genome):
1) Pyruvate => (S)-2-Acetolactate. (S)-2-Acetolactate + CO2 <=> 2 Pyruvate (R00226, EC 2.2.1.6). Catalysed by acetolactate synthase I/II/III large subunit: NTU39_06905, NTU39_08310, ilvB (NTU39_15240), NTU39_16575; acetolactate synthase I/III small subunit: ilvN (NTU39_16570).
2) (S)-2-Acetolactate <=> 3-Hydroxy-3-methyl-2-oxobutanoic acid (R05071, EC 1.1.1.86). Catalysed by ketol-acid reductoisomerase: ilvC (NTU39_16565).
3) 3-Hydroxy-3-methyl-2-oxobutanoic acid => (R)-2,3-Dihydroxy-3-methylbutanoate. (R)-2,3-Dihydroxy-3-methylbutanoate + NADP+ <=> 3-Hydroxy-3-methyl-2-oxobutanoic acid + NADPH + H+ (R04440, EC 1.1.1.86). Catalysed by ketol-acid reductoisomerase: ilvC.
- Alternative to steps 2-3: (S)-2-Acetolactate => (R)-2,3-Dihydroxy-3-methylbutanoate. (R)-2,3-Dihydroxy-3-methylbutanoate + NADP+ <=> (S)-2-Acetolactate + NADPH + H+ (R04439, EC 1.1.1.86). Catalysed by ketol-acid reductoisomerase: ilvC.
4) (R)-2,3-Dihydroxy-3-methylbutanoate => 3-Methyl-2-oxobutanoic acid. (R)-2,3-Dihydroxy-3-methylbutanoate <=> 3-Methyl-2-oxobutanoic acid + H2O (R04441, EC 4.2.1.9). Catalysed by dihydroxy-acid dehydratase: ilvD (NTU39_07140), ilvD (NTU39_07145), NTU39_17390.
5) 3-Methyl-2-oxobutanoic acid <=> L-Valine. L-Valine + 2-Oxoglutarate <=> 3-Methyl-2-oxobutanoic acid + L-Glutamate (R01214, EC 2.6.1.42). Catalysed by branched-chain amino acid aminotransferase: NTU39_03700.
6) New starting compound: 2-Oxobutanoate => (S)-2-Aceto-2-hydroxybutanoate. Pyruvate + 2-Oxobutanoate <=> (S)-2-Aceto-2-hydroxybutanoate + CO2 (R08648, EC 2.2.1.6). Catalysed by acetolactate synthase I/II/III large subunit: NTU39_06905, NTU39_08310, ilvB, NTU39_16575; acetolactate synthase I/III small subunit: ilvN.
7) (S)-2-Aceto-2-hydroxybutanoate <=> (R)-3-Hydroxy-3-methyl-2-oxopentanoate (R05069, EC 1.1.1.86). Catalysed by ketol-acid reductoisomerase: ilvC.
8) (R)-3-Hydroxy-3-methyl-2-oxopentanoate => (R)-2,3-Dihydroxy-3-methylpentanoate. (R)-2,3-Dihydroxy-3-methylpentanoate + NADP+ <=> (R)-3-Hydroxy-3-methyl-2-oxopentanoate + NADPH + H+ (R05068, EC 1.1.1.86). Catalysed by ketol-acid reductoisomerase: ilvC.
9) (R)-2,3-Dihydroxy-3-methylpentanoate => (S)-3-Methyl-2-oxopentanoic acid. (R)-2,3-Dihydroxy-3-methylpentanoate <=> (S)-3-Methyl-2-oxopentanoic acid + H2O (R05070, EC 4.2.1.9). Catalysed by dihydroxy-acid dehydratase: ilvD, NTU39_17390.
10) (S)-3-Methyl-2-oxopentanoic acid <=> L-Isoleucine. L-Isoleucine + 2-Oxoglutarate <=> (S)-3-Methyl-2-oxopentanoic acid + L-Glutamate (R02199, EC 2.6.1.42). Catalysed by branched-chain amino acid aminotransferase: NTU39_03700.

Lysine biosynthesis, succinyl-DAP pathway, aspartate => lysine (module M00016, complete in this genome):
1) L-Aspartate => 4-Phospho-L-aspartate. ATP + L-Aspartate <=> ADP + 4-Phospho-L-aspartate (R00480, EC 2.7.2.4). Catalysed by aspartate kinase: NTU39_10765.
2) 4-Phospho-L-aspartate => L-Aspartate 4-semialdehyde. L-Aspartate 4-semialdehyde + Orthophosphate + NADP+ <=> 4-Phospho-L-aspartate + NADPH + H+ (R02291, EC 1.2.1.11). Catalysed by aspartate-semialdehyde dehydrogenase: asd (NTU39_10590).
3) L-Aspartate 4-semialdehyde => (2S,4S)-4-Hydroxy-2,3,4,5-tetrahydrodipicolinate. L-Aspartate 4-semialdehyde + Pyruvate <=> (2S,4S)-4-Hydroxy-2,3,4,5-tetrahydrodipicolinate + H2O (R10147, EC 4.3.3.7). Catalysed by 4-hydroxy-tetrahydrodipicolinate synthase: dapA (NTU39_06775), NTU39_07585, dapA (NTU39_10210), NTU39_14525, dapA (NTU39_14775).
4) (2S,4S)-4-Hydroxy-2,3,4,5-tetrahydrodipicolinate => 2,3,4,5-Tetrahydrodipicolinate. 2,3,4,5-Tetrahydrodipicolinate + NAD+ + H2O <=> (2S,4S)-4-Hydroxy-2,3,4,5-tetrahydrodipicolinate + NADH + H+ (R04198, EC 1.17.1.8). Catalysed by 4-hydroxy-tetrahydrodipicolinate reductase: dapB (NTU39_23530). Alternatively: 2,3,4,5-Tetrahydrodipicolinate + NADP+ + H2O <=> (2S,4S)-4-Hydroxy-2,3,4,5-tetrahydrodipicolinate + NADPH + H+ (R04199, EC 1.17.1.8). Catalysed by 4-hydroxy-tetrahydrodipicolinate reductase: dapB.
5) 2,3,4,5-Tetrahydrodipicolinate => N-Succinyl-2-L-amino-6-oxoheptanedioate. Succinyl-CoA + 2,3,4,5-Tetrahydrodipicolinate + H2O <=> CoA + N-Succinyl-2-L-amino-6-oxoheptanedioate (R04365, EC 2.3.1.117). Catalysed by 2,3,4,5-tetrahydropyridine-2,6-dicarboxylate N-succinyltransferase: dapD (NTU39_12080).
6) N-Succinyl-2-L-amino-6-oxoheptanedioate => N-Succinyl-LL-2,6-diaminoheptanedioate. N-Succinyl-LL-2,6-diaminoheptanedioate + 2-Oxoglutarate <=> N-Succinyl-2-L-amino-6-oxoheptanedioate + L-Glutamate (R04475, EC 2.6.1.17). Catalysed by acetylornithine/N-succinyldiaminopimelate aminotransferase: NTU39_20935; N-succinyldiaminopimelate aminotransferase: dapC (NTU39_12085).
7) N-Succinyl-LL-2,6-diaminoheptanedioate => LL-2,6-Diaminoheptanedioate. N-Succinyl-LL-2,6-diaminoheptanedioate + H2O <=> Succinate + LL-2,6-Diaminoheptanedioate (R02734, EC 3.5.1.18). Catalysed by succinyl-diaminopimelate desuccinylase: dapE (NTU39_12070).
8) LL-2,6-Diaminoheptanedioate <=> meso-2,6-Diaminoheptanedioate (R02735, EC 5.1.1.7). Catalysed by diaminopimelate epimerase: dapF (NTU39_01470).
9) meso-2,6-Diaminoheptanedioate => L-Lysine. meso-2,6-Diaminoheptanedioate <=> L-Lysine + CO2 (R00451, EC 4.1.1.20). Catalysed by diaminopimelate decarboxylase: lysA (NTU39_24925).

Histidine biosynthesis, PRPP => histidine (module M00026, complete in this genome):
1) 5-Phospho-alpha-D-ribose 1-diphosphate => 1-(5-Phospho-D-ribosyl)-ATP. 1-(5-Phospho-D-ribosyl)-ATP + Diphosphate <=> ATP + 5-Phospho-alpha-D-ribose 1-diphosphate (R01071, EC 2.4.2.17). Catalysed by ATP phosphoribosyltransferase: hisG (NTU39_24740).
2) 1-(5-Phospho-D-ribosyl)-ATP => Phosphoribosyl-AMP. 1-(5-Phospho-D-ribosyl)-ATP + H2O <=> Phosphoribosyl-AMP + Diphosphate (R04035, EC 3.6.1.31). Catalysed by phosphoribosyl-ATP pyrophosphohydrolase: NTU39_24690.
3) Phosphoribosyl-AMP => 5-(5-Phospho-D-ribosylaminoformimino)-1-(5-phosphoribosyl)-imidazole-4-carboxamide. Phosphoribosyl-AMP + H2O <=> 5-(5-Phospho-D-ribosylaminoformimino)-1-(5-phosphoribosyl)-imidazole-4-carboxamide (R04037, EC 3.5.4.19). Catalysed by phosphoribosyl-AMP cyclohydrolase: hisI (NTU39_24695).
4) 5-(5-Phospho-D-ribosylaminoformimino)-1-(5-phosphoribosyl)-imidazole-4-carboxamide <=> N-(5'-Phospho-D-1'-ribulosylformimino)-5-amino-1-(5''-phospho-D-ribosyl)-4-imidazolecarboxamide (R04640, EC 5.3.1.16). Catalysed by phosphoribosylformimino-5-aminoimidazole carboxamide ribotide isomerase: hisA (NTU39_24705).
5) N-(5'-Phospho-D-1'-ribulosylformimino)-5-amino-1-(5''-phospho-D-ribosyl)-4-imidazolecarboxamide => D-erythro-1-(Imidazol-4-yl)glycerol 3-phosphate. N-(5'-Phospho-D-1'-ribulosylformimino)-5-amino-1-(5''-phospho-D-ribosyl)-4-imidazolecarboxamide + L-Glutamine <=> D-erythro-1-(Imidazol-4-yl)glycerol 3-phosphate + 1-(5'-Phosphoribosyl)-5-amino-4-imidazolecarboxamide + L-Glutamate (R04558, EC 4.3.2.10). Catalysed by imidazole glycerol-phosphate synthase subunit HisF: hisF (NTU39_24700); imidazole glycerol-phosphate synthase subunit HisH: hisH (NTU39_24710).
6) D-erythro-1-(Imidazol-4-yl)glycerol 3-phosphate => 3-(Imidazol-4-yl)-2-oxopropyl phosphate. D-erythro-1-(Imidazol-4-yl)glycerol 3-phosphate <=> 3-(Imidazol-4-yl)-2-oxopropyl phosphate + H2O (R03457, EC 4.2.1.19). Catalysed by imidazoleglycerol-phosphate dehydratase: hisB (NTU39_24720).
7) 3-(Imidazol-4-yl)-2-oxopropyl phosphate => L-Histidinol phosphate. L-Histidinol phosphate + 2-Oxoglutarate <=> 3-(Imidazol-4-yl)-2-oxopropyl phosphate + L-Glutamate (R03243, EC 2.6.1.9). Catalysed by histidinol-phosphate aminotransferase: hisC (NTU39_10655), hisC (NTU39_24725).
8) L-Histidinol phosphate => L-Histidinol. L-Histidinol phosphate + H2O <=> L-Histidinol + Orthophosphate (R03013, EC 3.1.3.15). Catalysed by histidinol-phosphatase: hisN (NTU39_08775).
9) L-Histidinol => L-Histidinal. L-Histidinol + NAD+ <=> L-Histidinal + NADH + H+ (R03012, EC 1.1.1.23). Catalysed by histidinol dehydrogenase: hisD (NTU39_24735).
10) L-Histidinal => L-Histidine. L-Histidinal + H2O + NAD+ <=> L-Histidine + NADH + H+ (R01163, EC 1.1.1.23). Catalysed by histidinol dehydrogenase: hisD.

Tryptophan biosynthesis, chorismate => tryptophan (module M00023, complete in this genome):
1) Chorismate => Anthranilate. Chorismate + Ammonia <=> Anthranilate + Pyruvate + H2O (R00985, EC 4.1.3.27). Catalysed by anthranilate synthase component I: trpE (NTU39_24085); anthranilate synthase component II: NTU39_24140. Alternatively: Chorismate + L-Glutamine <=> Anthranilate + Pyruvate + L-Glutamate (R00986, EC 4.1.3.27). Catalysed by anthranilate synthase component I: trpE; anthranilate synthase component II: NTU39_24140.
2) Anthranilate => N-(5-Phospho-D-ribosyl)anthranilate. N-(5-Phospho-D-ribosyl)anthranilate + Diphosphate <=> Anthranilate + 5-Phospho-alpha-D-ribose 1-diphosphate (R01073, EC 2.4.2.18). Catalysed by anthranilate phosphoribosyltransferase: trpD (NTU39_24145).
3) N-(5-Phospho-D-ribosyl)anthranilate <=> 1-(2-Carboxyphenylamino)-1-deoxy-D-ribulose 5-phosphate (R03509, EC 5.3.1.24). Catalysed by phosphoribosylanthranilate isomerase: NTU39_10605.
4) 1-(2-Carboxyphenylamino)-1-deoxy-D-ribulose 5-phosphate => Indoleglycerol phosphate. 1-(2-Carboxyphenylamino)-1-deoxy-D-ribulose 5-phosphate <=> Indoleglycerol phosphate + CO2 + H2O (R03508, EC 4.1.1.48). Catalysed by indole-3-glycerol phosphate synthase: trpC (NTU39_24150).
5) Indoleglycerol phosphate => L-Tryptophan. L-Serine + Indoleglycerol phosphate <=> L-Tryptophan + D-Glyceraldehyde 3-phosphate + H2O (R02722, EC 4.2.1.20). Catalysed by tryptophan synthase alpha chain: trpA (NTU39_10620); tryptophan synthase beta chain: trpB (NTU39_10610).

Ornithine biosynthesis, glutamate => ornithine (module M00028, complete in this genome):
1) L-Glutamate => N-Acetyl-L-glutamate. Acetyl-CoA + L-Glutamate <=> CoA + N-Acetyl-L-glutamate (R00259, EC 2.3.1.1). Catalysed by glutamate N-acetyltransferase / amino-acid N-acetyltransferase: argJ (NTU39_23870); amino-acid N-acetyltransferase: argA (NTU39_11585).
2) N-Acetyl-L-glutamate => N-Acetyl-L-glutamate 5-phosphate. ATP + N-Acetyl-L-glutamate <=> ADP + N-Acetyl-L-glutamate 5-phosphate (R02649, EC 2.7.2.8). Catalysed by acetylglutamate kinase: argB (NTU39_01550).
3) N-Acetyl-L-glutamate 5-phosphate => N-Acetyl-L-glutamate 5-semialdehyde. N-Acetyl-L-glutamate 5-semialdehyde + Orthophosphate + NADP+ <=> N-Acetyl-L-glutamate 5-phosphate + NADPH + H+ (R03443, EC 1.2.1.38). Catalysed by N-acetyl-gamma-glutamyl-phosphate reductase: argC (NTU39_04840), argC (NTU39_07990).
4) N-Acetyl-L-glutamate 5-semialdehyde => N-Acetylornithine. N-Acetylornithine + 2-Oxoglutarate <=> N-Acetyl-L-glutamate 5-semialdehyde + L-Glutamate (R02283, EC 2.6.1.11). Catalysed by acetylornithine/N-succinyldiaminopimelate aminotransferase: NTU39_20935.
5) N-Acetylornithine => L-Ornithine. N-Acetylornithine + H2O <=> Acetate + L-Ornithine (R00669, EC 3.5.1.16). Catalysed by acetylornithine deacetylase: argE (NTU39_15755). Alternatively: N-Acetylornithine + L-Glutamate <=> L-Ornithine + N-Acetyl-L-glutamate (R02282, EC 2.3.1.35). Catalysed by glutamate N-acetyltransferase / amino-acid N-acetyltransferase: argJ.

Glycolysis, core module involving three-carbon compounds (module M00002, complete in this genome):
1) Glycerone phosphate <=> D-Glyceraldehyde 3-phosphate. D-Glyceraldehyde 3-phosphate <=> Glycerone phosphate (R01015, EC 5.3.1.1). Catalysed by triosephosphate isomerase (TIM): tpiA (NTU39_10265).
2) D-Glyceraldehyde 3-phosphate <=> 3-Phospho-D-glyceroyl phosphate. D-Glyceraldehyde 3-phosphate + Orthophosphate + NAD+ <=> 3-Phospho-D-glyceroyl phosphate + NADH + H+ (R01061, EC 1.2.1.12). Catalysed by glyceraldehyde 3-phosphate dehydrogenase (phosphorylating): gap (NTU39_23550).
3) 3-Phospho-D-glyceroyl phosphate <=> 3-Phospho-D-glycerate. ATP + 3-Phospho-D-glycerate <=> ADP + 3-Phospho-D-glyceroyl phosphate (R01512, EC 2.7.2.3). Catalysed by phosphoglycerate kinase: NTU39_19810.
4) 3-Phospho-D-glycerate <=> 2-Phospho-D-glycerate. 2-Phospho-D-glycerate <=> 3-Phospho-D-glycerate (R01518, EC 5.4.2.11). Catalysed by 2,3-bisphosphoglycerate-dependent phosphoglycerate mutase: gpmA (NTU39_02965); 2,3-bisphosphoglycerate-dependent phosphoglycerate mutase: NTU39_04875.
5) 2-Phospho-D-glycerate <=> Phosphoenolpyruvate. 2-Phospho-D-glycerate <=> Phosphoenolpyruvate + H2O (R00658, EC 4.2.1.11). Catalysed by enolase 1/2/3: eno (NTU39_10150).
6) Phosphoenolpyruvate => Pyruvate. ATP + Pyruvate <=> ADP + Phosphoenolpyruvate (R00200, EC 2.7.1.40). Catalysed by pyruvate kinase: pyk (NTU39_19805).

Threonine biosynthesis, aspartate => homoserine => threonine (module M00018, complete in this genome):
1) L-Aspartate => 4-Phospho-L-aspartate. Reaction R00480 (NTU39_10765), as in step 1 of module M00016.
2) 4-Phospho-L-aspartate => L-Aspartate 4-semialdehyde. Reaction R02291 (asd), as in step 2 of module M00016.
3) L-Aspartate 4-semialdehyde => L-Homoserine. L-Homoserine + NAD+ <=> L-Aspartate 4-semialdehyde + NADH + H+ (R01773, EC 1.1.1.3). Catalysed by homoserine dehydrogenase: NTU39_11900. Alternatively: L-Homoserine + NADP+ <=> L-Aspartate 4-semialdehyde + NADPH + H+ (R01775, EC 1.1.1.3). Catalysed by homoserine dehydrogenase: NTU39_11900.
4) L-Homoserine => O-Phospho-L-homoserine. ATP + L-Homoserine <=> ADP + O-Phospho-L-homoserine (R01771, EC 2.7.1.39). Catalysed by homoserine kinase type II: NTU39_17620.
5) O-Phospho-L-homoserine => L-Threonine. O-Phospho-L-homoserine + H2O <=> L-Threonine + Orthophosphate (R01466, EC 4.2.3.1). Catalysed by threonine synthase: NTU39_03035, thrC (NTU39_11905).

Pentose phosphate pathway, non-oxidative phase, fructose-6P => ribose-5P (module M00007, complete in this genome):
1) D-Fructose 6-phosphate + D-Glyceraldehyde 3-phosphate <=> D-Erythrose 4-phosphate + D-Xylulose 5-phosphate (R01067, EC 2.2.1.1). Catalysed by transketolase: tkt (NTU39_13360), NTU39_23150, tkt (NTU39_23555).
2) D-Erythrose 4-phosphate + D-Fructose 6-phosphate <=> Sedoheptulose 7-phosphate + D-Glyceraldehyde 3-phosphate. Sedoheptulose 7-phosphate + D-Glyceraldehyde 3-phosphate <=> D-Erythrose 4-phosphate + D-Fructose 6-phosphate (R08575, EC 2.2.1.2). Catalysed by transaldolase: tal (NTU39_11565), tal (NTU39_13340).
3) Sedoheptulose 7-phosphate + D-Glyceraldehyde 3-phosphate <=> D-Ribose 5-phosphate + D-Xylulose 5-phosphate (R01641, EC 2.2.1.1). Catalysed by transketolase: tkt, NTU39_23150.
4) D-Xylulose 5-phosphate <=> D-Ribulose 5-phosphate. D-Ribulose 5-phosphate <=> D-Xylulose 5-phosphate (R01529, EC 5.1.3.1). Catalysed by ribulose-phosphate 3-epimerase: rpe (NTU39_24075).
5) D-Ribulose 5-phosphate <=> D-Ribose 5-phosphate. D-Ribose 5-phosphate <=> D-Ribulose 5-phosphate (R01056, EC 5.3.1.6). Catalysed by ribose 5-phosphate isomerase A: rpiA (NTU39_11570).

Serine biosynthesis, glycerate-3P => serine (module M00020, complete in this genome):
1) 3-Phospho-D-glycerate <=> 3-Phosphonooxypyruvate. 3-Phospho-D-glycerate + NAD+ <=> 3-Phosphonooxypyruvate + NADH + H+ (R01513, EC 1.1.1.95). Catalysed by D-3-phosphoglycerate dehydrogenase / 2-oxoglutarate reductase: NTU39_01175.
2) 3-Phosphonooxypyruvate <=> O-Phospho-L-serine. O-Phospho-L-serine + 2-Oxoglutarate <=> 3-Phosphonooxypyruvate + L-Glutamate (R04173, EC 2.6.1.52). Catalysed by phosphoserine aminotransferase: serC (NTU39_07225).
3) O-Phospho-L-serine => L-Serine. O-Phospho-L-serine + H2O <=> L-Serine + Orthophosphate (R00582, EC 3.1.3.3). Catalysed by phosphoserine phosphatase: serB (NTU39_15790).

Phenylalanine biosynthesis, chorismate => phenylpyruvate => phenylalanine (module M00024, complete in this genome):
1) Chorismate <=> Prephenate (R01715, EC 5.4.99.5). Catalysed by chorismate mutase: aroQ (NTU39_07505); chorismate mutase / prephenate dehydratase: pheA (NTU39_07230).
2) Prephenate => Phenylpyruvate. Prephenate <=> Phenylpyruvate + H2O + CO2 (R01373, EC 4.2.1.51, 4.2.1.91). Catalysed by cyclohexadienyl dehydratase: NTU39_25910; chorismate mutase / prephenate dehydratase: pheA.
3) Phenylpyruvate => L-Phenylalanine. L-Phenylalanine + 2-Oxoglutarate <=> Phenylpyruvate + L-Glutamate (R00694, EC 2.6.1.57, 2.6.1.9). Catalysed by histidinol-phosphate aminotransferase: hisC; aromatic-amino-acid transaminase: NTU39_04070, NTU39_09980, NTU39_25200.

Tyrosine biosynthesis, chorismate => HPP => tyrosine (module M00025, complete in this genome):
1) Chorismate => Prephenate. Reaction R01715 (aroQ, pheA), as in step 1 of module M00024.
2) Prephenate => 3-(4-Hydroxyphenyl)pyruvate. Prephenate + NAD+ <=> 3-(4-Hydroxyphenyl)pyruvate + CO2 + NADH + H+ (R01728, EC 1.3.1.12). Catalysed by prephenate dehydrogenase: NTU39_07235.
3) 3-(4-Hydroxyphenyl)pyruvate => L-Tyrosine. L-Tyrosine + 2-Oxoglutarate <=> 3-(4-Hydroxyphenyl)pyruvate + L-Glutamate (R00734, EC 2.6.1.57, 2.6.1.9). Catalysed by histidinol-phosphate aminotransferase: hisC; aromatic-amino-acid transaminase: NTU39_04070, NTU39_09980, NTU39_25200.

Citrate cycle, first carbon oxidation, oxaloacetate => 2-oxoglutarate (module M00010, complete in this genome):
1) Oxaloacetate + Acetyl-CoA => Citrate. Citrate + CoA <=> Acetyl-CoA + H2O + Oxaloacetate (R00351, EC 2.3.3.1, 2.3.3.5). Catalysed by citrate synthase: NTU39_05970, NTU39_08065, gltA (NTU39_10565), NTU39_13040, NTU39_13875; 2-methylcitrate synthase: prpC (NTU39_17335).
2) Citrate => Isocitrate. Citrate <=> cis-Aconitate + H2O (R01325, EC 4.2.1.3). Catalysed by aconitate hydratase: acnA (NTU39_10515); aconitate hydratase 2 / 2-methylisocitrate dehydratase: acnB (NTU39_16845). Then: Isocitrate <=> cis-Aconitate + H2O (R01900, EC 4.2.1.3). Catalysed by aconitate hydratase: acnA; aconitate hydratase 2 / 2-methylisocitrate dehydratase: acnB. Alternatively: Citrate <=> Isocitrate (R01324, EC 4.2.1.3). Catalysed by aconitate hydratase: acnA; aconitate hydratase 2 / 2-methylisocitrate dehydratase: acnB.
3) Isocitrate => 2-Oxoglutarate. Isocitrate + NADP+ <=> Oxalosuccinate + NADPH + H+ (R01899, EC 1.1.1.42). Catalysed by isocitrate dehydrogenase: NTU39_18360, icd (NTU39_21135). Then: Oxalosuccinate <=> 2-Oxoglutarate + CO2 (R00268, EC 1.1.1.42). Catalysed by isocitrate dehydrogenase: NTU39_18360, icd. Alternatively: Isocitrate + NADP+ <=> 2-Oxoglutarate + CO2 + NADPH + H+ (R00267, EC 1.1.1.42). Catalysed by isocitrate dehydrogenase: NTU39_18360, icd.

Proline biosynthesis, glutamate => proline (module M00015, complete in this genome):
1) L-Glutamate => L-Glutamyl 5-phosphate. ATP + L-Glutamate <=> ADP + L-Glutamyl 5-phosphate (R00239, EC 2.7.2.11). Catalysed by glutamate 5-kinase: proB (NTU39_23790).
2) L-Glutamyl 5-phosphate => L-Glutamate 5-semialdehyde. L-Glutamate 5-semialdehyde + Orthophosphate + NADP+ <=> L-Glutamyl 5-phosphate + NADPH + H+ (R03313, EC 1.2.1.41). Catalysed by glutamate-5-semialdehyde dehydrogenase: NTU39_23510.
3) L-Glutamate 5-semialdehyde => (S)-1-Pyrroline-5-carboxylate. L-Glutamate 5-semialdehyde <=> (S)-1-Pyrroline-5-carboxylate + H2O (R03314). Non-enzymatic.
4) (S)-1-Pyrroline-5-carboxylate => L-Proline. L-Proline + NADP+ <=> (S)-1-Pyrroline-5-carboxylate + NADPH + H+ (R01251, EC 1.5.1.2). Catalysed by pyrroline-5-carboxylate reductase: proC (NTU39_21570).

Arginine biosynthesis, ornithine => arginine (module M00844, complete in this genome):
1) Carbamoyl phosphate + L-Ornithine => L-Citrulline. Carbamoyl phosphate + L-Ornithine <=> Orthophosphate + L-Citrulline (R01398, EC 2.1.3.3). Catalysed by ornithine carbamoyltransferase: argF (NTU39_21235).
2) L-Citrulline + L-Aspartate => N-(L-Arginino)succinate. ATP + L-Citrulline + L-Aspartate <=> AMP + Diphosphate + N-(L-Arginino)succinate (R01954, EC 6.3.4.5). Catalysed by argininosuccinate synthase: argG (NTU39_02110).
3) N-(L-Arginino)succinate => L-Arginine + Fumarate. N-(L-Arginino)succinate <=> Fumarate + L-Arginine (R01086, EC 4.3.2.1). Catalysed by argininosuccinate lyase: argH (NTU39_07500), argH (NTU39_13205), NTU39_13750.

Methionine biosynthesis, aspartate => homoserine => methionine (module M00017, partly present):
1) L-Aspartate => 4-Phospho-L-aspartate. Reaction R00480 (NTU39_10765), as in step 1 of module M00016.
2) 4-Phospho-L-aspartate => L-Aspartate 4-semialdehyde. Reaction R02291 (asd), as in step 2 of module M00016.
3) L-Aspartate 4-semialdehyde => L-Homoserine. Reaction R01773 (NTU39_11900), as in step 3 of module M00018. Alternatively: Reaction R01775 (NTU39_11900), as in step 3 of module M00018.
4) L-Homoserine => O-Succinyl-L-homoserine. Succinyl-CoA + L-Homoserine <=> CoA + O-Succinyl-L-homoserine (R01777, EC 2.3.1.46). Catalysed by homoserine O-acetyltransferase/O-succinyltransferase: NTU39_01690.
5) O-Succinyl-L-homoserine => L-Cystathionine. Reaction R03260. No gene is listed for this step.
6) From the product of step 3: L-Homoserine => O-Phospho-L-homoserine. Reaction R01771 (NTU39_17620), as in step 4 of module M00018.
7) O-Phospho-L-homoserine => L-Cystathionine. Reaction R13363. No gene is listed for this step.
8) L-Cystathionine => L-Homocysteine. L-Cystathionine + H2O <=> L-Homocysteine + Ammonia + Pyruvate (R01286, EC 4.4.1.13). Catalysed by cysteine-S-conjugate beta-lyase: metC (NTU39_00725), NTU39_15800.
9) L-Homocysteine => L-Methionine. 5-Methyltetrahydrofolate + L-Homocysteine <=> Tetrahydrofolate + L-Methionine (R00946, EC 2.1.1.13). Catalysed by 5-methyltetrahydrofolate--homocysteine methyltransferase: metH (NTU39_02555), NTU39_02560. Alternatively: 5-Methyltetrahydropteroyltri-L-glutamate + L-Homocysteine <=> Tetrahydropteroyltri-L-glutamate + L-Methionine (R04405, EC 2.1.1.14). Catalysed by 5-methyltetrahydropteroyltriglutamate--homocysteine methyltransferase: NTU39_04535, metE (NTU39_12955).

Shikimate pathway, phosphoenolpyruvate + erythrose-4P => chorismate (module M00022, partly present):
1) Phosphoenolpyruvate + D-Erythrose 4-phosphate => 2-Dehydro-3-deoxy-D-arabino-heptonate 7-phosphate. Phosphoenolpyruvate + D-Erythrose 4-phosphate + H2O <=> 2-Dehydro-3-deoxy-D-arabino-heptonate 7-phosphate + Orthophosphate (R01826, EC 2.5.1.54). Catalysed by 3-deoxy-7-phosphoheptulonate synthase: aroG (NTU39_21520).
2) 2-Dehydro-3-deoxy-D-arabino-heptonate 7-phosphate => 3-Dehydroquinate. 2-Dehydro-3-deoxy-D-arabino-heptonate 7-phosphate <=> 3-Dehydroquinate + Orthophosphate (R03083, EC 4.2.3.4). Catalysed by 3-dehydroquinate synthase: aroB (NTU39_24885).
3) 3-Dehydroquinate => 3-Dehydroshikimate. 3-Dehydroquinate <=> 3-Dehydroshikimate + H2O (R03084, EC 4.2.1.10). Catalysed by 3-dehydroquinate dehydratase II: NTU39_14810, aroQ (NTU39_23675).
4) 3-Dehydroshikimate => Shikimate. Shikimate + NADP+ <=> 3-Dehydroshikimate + NADPH + H+ (R02413, EC 1.1.1.25). Catalysed by shikimate dehydrogenase: aroE (NTU39_23635).
5) Shikimate => Shikimate 3-phosphate. Reaction R02412. No gene is listed for this step.
6) Shikimate 3-phosphate => 5-O-(1-Carboxyvinyl)-3-phosphoshikimate. Phosphoenolpyruvate + Shikimate 3-phosphate <=> Orthophosphate + 5-O-(1-Carboxyvinyl)-3-phosphoshikimate (R03460, EC 2.5.1.19). Catalysed by 3-phosphoshikimate 1-carboxyvinyltransferase: aroA (NTU39_07240).
7) 5-O-(1-Carboxyvinyl)-3-phosphoshikimate => Chorismate. 5-O-(1-Carboxyvinyl)-3-phosphoshikimate <=> Chorismate + Orthophosphate (R01714, EC 4.2.3.5). Catalysed by chorismate synthase: aroC (NTU39_16395).

Isoleucine biosynthesis, pyruvate => 2-oxobutanoate (module M00535, partly present):
1) Pyruvate => (R)-2-Methylmalate. Reaction R07399. No gene is listed for this step.
2) (R)-2-Methylmalate => 2-Methylmaleate. (R)-2-Methylmalate <=> 2-Methylmaleate + H2O (R03896, EC 4.2.1.35). Catalysed by 3-isopropylmalate/(R)-2-methylmalate dehydratase large subunit: NTU39_09750, leuC (NTU39_10570), NTU39_17720, NTU39_18650, leuC (NTU39_20865); 3-isopropylmalate/(R)-2-methylmalate dehydratase small subunit: leuD (NTU39_10580), NTU39_17715, leuD (NTU39_20870).
3) 2-Methylmaleate => D-erythro-3-Methylmalate. 2-Methylmaleate + H2O <=> D-erythro-3-Methylmalate (R03898, EC 4.2.1.35). Catalysed by 3-isopropylmalate/(R)-2-methylmalate dehydratase large subunit: NTU39_09750, leuC, NTU39_17720, NTU39_18650; 3-isopropylmalate/(R)-2-methylmalate dehydratase small subunit: leuD, NTU39_17715.
4) D-erythro-3-Methylmalate => 2-Oxobutanoate. 2-Oxobutanoate + CO2 + NADH + H+ <=> D-erythro-3-Methylmalate + NAD+ (R00994, EC 1.1.1.85). Catalysed by 3-isopropylmalate dehydrogenase: leuB (NTU39_10585).

Further reactions:
- N-Acetyl-L-citrulline => L-Citrulline. N-Acetyl-L-citrulline + H2O <=> Acetate + L-Citrulline (R09107, EC 3.5.1.16). Catalysed by acetylornithine deacetylase: argE.
- L-Threonine => 2-Oxobutanoate. L-Threonine <=> 2-Oxobutanoate + Ammonia (R00996, EC 4.3.1.19). Catalysed by threonine dehydratase: ilvA (NTU39_04640), NTU39_15765.
- L-Methionine => S-Adenosyl-L-methionine. Orthophosphate + Diphosphate + S-Adenosyl-L-methionine <=> ATP + L-Methionine + H2O (R00177, EC 2.5.1.6). Catalysed by S-adenosylmethionine synthetase: metK (NTU39_01460).
- S-Adenosyl-L-homocysteine => S-Ribosyl-L-homocysteine. S-Adenosyl-L-homocysteine + H2O <=> S-Ribosyl-L-homocysteine + Adenine (R00194, EC 3.2.2.9). Catalysed by adenosylhomocysteine nucleosidase: NTU39_04945.
- D-Fructose 1,6-bisphosphate <=> D-Glyceraldehyde 3-phosphate. D-Fructose 1,6-bisphosphate <=> Glycerone phosphate + D-Glyceraldehyde 3-phosphate (R01068, EC 4.1.2.13). Catalysed by fructose-bisphosphate aldolase, class II: fba (NTU39_19800).
- Prephenate => L-Arogenate. Oxaloacetate + L-Arogenate <=> L-Aspartate + Prephenate (R01731, EC 2.6.1.57). Catalysed by aromatic-amino-acid transaminase: NTU39_04070, NTU39_09980, NTU39_25200.
- L-Arogenate => L-Phenylalanine. L-Arogenate <=> L-Phenylalanine + H2O + CO2 (R00691, EC 4.2.1.51, 4.2.1.91). Catalysed by cyclohexadienyl dehydratase: NTU39_25910; chorismate mutase / prephenate dehydratase: pheA.
- L-Serine => O-Acetyl-L-serine. L-Serine + Acetyl-CoA <=> O-Acetyl-L-serine + CoA (R00586, EC 2.3.1.30). Catalysed by serine O-acetyltransferase: cysE (NTU39_10720), NTU39_14170.
- D-Ribose 5-phosphate => 5-Phospho-alpha-D-ribose 1-diphosphate. ATP + D-Ribose 5-phosphate <=> AMP + 5-Phospho-alpha-D-ribose 1-diphosphate (R01049, EC 2.7.6.1). Catalysed by ribose-phosphate pyrophosphokinase: NTU39_03225, NTU39_13650.
- 3-Methyl-2-oxobutanoic acid => alpha-Isopropylmalate. alpha-Isopropylmalate + CoA <=> Acetyl-CoA + 3-Methyl-2-oxobutanoic acid + H2O (R01213, EC 2.3.3.13). Catalysed by 2-isopropylmalate synthase: leuA (NTU39_04090), NTU39_16545.
- alpha-Isopropylmalate => (2R,3S)-3-Isopropylmalate. (2R,3S)-3-Isopropylmalate <=> alpha-Isopropylmalate (R10170, EC 4.2.1.33). Catalysed by 3-isopropylmalate/(R)-2-methylmalate dehydratase large subunit: NTU39_09750, leuC, NTU39_17720, NTU39_18650; 3-isopropylmalate/(R)-2-methylmalate dehydratase small subunit: leuD, NTU39_17715.
- (2R,3S)-3-Isopropylmalate => 4-Methyl-2-oxopentanoate. (2R,3S)-3-Isopropylmalate + NAD+ <=> 4-Methyl-2-oxopentanoate + CO2 + NADH + H+ (R10052, EC 1.1.1.85). Catalysed by 3-isopropylmalate dehydrogenase: leuB.
- L-Aspartate => L-Alanine. L-Aspartate <=> L-Alanine + CO2 (R00397, EC 4.1.1.12). Catalysed by aspartate 4-decarboxylase: NTU39_08800.
- L-Aspartate => L-Asparagine. ATP + L-Aspartate + L-Glutamine + H2O <=> AMP + Diphosphate + L-Asparagine + L-Glutamate (R00578, EC 6.3.5.4). Catalysed by asparagine synthase (glutamine-hydrolysing): NTU39_18255.
- L-Glutamate => L-Glutamine. ATP + L-Glutamate + Ammonia <=> ADP + Orthophosphate + L-Glutamine (R00253, EC 6.3.1.2). Catalysed by glutamine synthetase: glnA (NTU39_11400).
- L-Glutamine => L-Glutamate. 2 L-Glutamate + NADP+ <=> L-Glutamine + 2-Oxoglutarate + NADPH + H+ (R00114, EC 1.4.1.13). Catalysed by glutamate synthase (NADPH) large chain: NTU39_24855; glutamate synthase (NADPH) small chain: NTU39_24850.
- L-Threonine <=> Glycine. L-Threonine <=> Glycine + Acetaldehyde (R00751, EC 4.1.2.48). Catalysed by threonine aldolase: NTU39_09115, NTU39_17660.
- Glycine <=> L-Serine. 5,10-Methylenetetrahydrofolate + Glycine + H2O <=> Tetrahydrofolate + L-Serine (R00945, EC 2.1.2.1). Catalysed by glycine hydroxymethyltransferase: NTU39_18860.
- L-Serine => Pyruvate. L-Serine <=> Pyruvate + Ammonia (R00220, EC 4.3.1.17, 4.3.1.19). Catalysed by L-serine dehydratase: NTU39_25965; threonine dehydratase: ilvA, NTU39_15765.
- 2-Oxoglutarate <=> L-Glutamate. L-Alanine + 2-Oxoglutarate <=> Pyruvate + L-Glutamate (R00258, EC 2.6.1.2). Catalysed by alanine-synthesizing transaminase: NTU39_11895.
- (S)-1-Pyrroline-5-carboxylate => L-Proline. L-Proline + NAD+ <=> (S)-1-Pyrroline-5-carboxylate + NADH + H+ (R01248, EC 1.5.1.2). Catalysed by pyrroline-5-carboxylate reductase: proC.
- L-Phenylalanine => L-Tyrosine. Tetrahydrobiopterin + L-Phenylalanine + Oxygen <=> Dihydrobiopterin + L-Tyrosine + H2O (R01795, EC 1.14.16.1). Catalysed by phenylalanine-4-hydroxylase: phhA (NTU39_26755).
- O-Acetyl-L-serine => S-Sulfo-L-cysteine. O-Acetyl-L-serine + Thiosulfate <=> S-Sulfo-L-cysteine + Acetate (R03132, EC 2.5.1.144). Catalysed by S-sulfo-L-cysteine synthase (O-acetyl-L-serine-dependent): cysM (NTU39_07295).
- L-Histidinol => L-Histidine. L-Histidinol + 2 NAD+ + H2O <=> L-Histidine + 2 NADH + 2 H+ (R01158, EC 1.1.1.23). Catalysed by histidinol dehydrogenase: hisD.
- L-Leucine <=> 4-Methyl-2-oxopentanoate. L-Leucine + 2-Oxoglutarate <=> 4-Methyl-2-oxopentanoate + L-Glutamate (R01090, EC 2.6.1.42). Catalysed by branched-chain amino acid aminotransferase: NTU39_03700.

Modules complete in this genome:
- Valine/isoleucine biosynthesis, pyruvate => valine / 2-oxobutanoate => isoleucine (M00019)
- Serine biosynthesis, glycerate-3P => serine (M00020)
- Tryptophan biosynthesis, chorismate => tryptophan (M00023)
- Phenylalanine biosynthesis, chorismate => phenylpyruvate => phenylalanine (M00024)
- Tyrosine biosynthesis, chorismate => HPP => tyrosine (M00025)
- Histidine biosynthesis, PRPP => histidine (M00026)
- Ornithine biosynthesis, glutamate => ornithine (M00028)
- Citrate cycle, first carbon oxidation, oxaloacetate => 2-oxoglutarate (M00010)
- Glycolysis, core module involving three-carbon compounds (M00002)
- PRPP biosynthesis, ribose-5P => PRPP (M00005)
- Pentose phosphate pathway, non-oxidative phase, fructose-6P => ribose-5P (M00007)
- Proline biosynthesis, glutamate => proline (M00015)
- Lysine biosynthesis, succinyl-DAP pathway, aspartate => lysine (M00016)
- Threonine biosynthesis, aspartate => homoserine => threonine (M00018)
- Isoleucine biosynthesis, threonine => 2-oxobutanoate => isoleucine (M00570)
- Leucine biosynthesis, 2-oxoisovalerate => 2-oxoisocaproate (M00432)
- Arginine biosynthesis, ornithine => arginine (M00844)
